# Base excision repair - Brucella abortus bv. 2 86/8/59
KEGG pathway babo03410
Organism: Brucella abortus bv. 2 86/8/59 (Prokaryotes > Bacteria > Alphaproteobacteria > Brucella)
Genes are placed on KEGG's reference pathway by orthology. The organism may not use every step.
Class: Genetic Information Processing > Replication and repair

## Genes
nth (DK55_181): endonuclease III [K10773; EC 3.2.2.-, 4.2.99.18]
mutY (DK55_524): A/G-specific adenine glycosylase [K03575; EC 3.2.2.31]
mutM (DK55_21): formamidopyrimidine-DNA glycosylase [K10563; EC 3.2.2.23, 4.2.99.18]
DK55_1616: hhH-GPD superbase excision DNA repair family protein [K01247; EC 3.2.2.21]
DK55_2176: methyladenine glycosylase family protein [K01246; EC 3.2.2.20]
DK55_647: uracil-DNA glycosylase, 4 family protein [K21929; EC 3.2.2.27]
DK55_670: uracil DNA glycosylase superfamily protein [K21929; EC 3.2.2.27]
DK55_1937: exodeoxyribonuclease III family protein [K01142; EC 3.1.11.2]
xth (DK55_883): exodeoxyribonuclease III [K01142; EC 3.1.11.2]
polA (DK55_140): DNA polymerase I [K02335; EC 2.7.7.7]
recJ (DK55_1266): single-stranded-DNA-specific exonuclease RecJ [K07462; EC 3.1.-.-]
ligA (DK55_1405): DNA ligase, NAD-dependent [K01972; EC 6.5.1.2]
